Lightreactions in an organism or community that the file does not name (part 41 of 60)
Subsystem of Model Exported from COBRA Toolbox (emilpaulitz/PCM), a genome-scale metabolic model of an organism or community that the file does not name. It holds 1530 reactions and 107 genes.

1087. photosystem II, EC 1.10.3.9
   2 H2O, water [chloroplast] + 4 H+, proton [chloroplast] + 4 Photon [chloroplast] + 2 Plastoquinone-9 [chloroplast] + 0.00847227 prot_G00279 [chloroplast] + 0.0043989 prot_G00287 [chloroplast] + 0.00585607 prot_G00307 [chloroplast] + 0.00411388 prot_G00566 [chloroplast] + 0.00354605 prot_G00567 [chloroplast] + 0.00863284 prot_G00585 [chloroplast] + 0.00334461 prot_G00915 [chloroplast] + 0.00721216 prot_G01119 [chloroplast] + 0.0106272 prot_G01304 [chloroplast] + 0.0118793 prot_G01643 [chloroplast] + 0.00340117 prot_G01676 [chloroplast] + 0.0266649 prot_G01705 [chloroplast] + 0.0170967 prot_G01706 [chloroplast] + 0.0114665 prot_G01724 [chloroplast] + 0.00342562 prot_P56779 [chloroplast] + 0.00150243 prot_P56781 [chloroplast] + 0.0025454 prot_P56782 [chloroplast] + 0.00239724 prot_P56790 [chloroplast] + 0.00163125 prot_P60129 [chloroplast] + 0.00139477 prot_P61839 [chloroplast] + 0.00161446 prot_P62095 [chloroplast] + 0.00152104 prot_P62100 [chloroplast] + 0.00138054 prot_P62109 [chloroplast] + 0.00172321 prot_P62113 [chloroplast] -> O2, oxygen [chloroplast] + 4 H+, proton [thylakoidLumen] + 2 Plastoquinol-9 [chloroplast]
   Genes: ATTaz_0_CG10310 and ATTaz_0_CG10360 and ATTaz_0_CG10860 and ATTaz_0_CG10990 and ATTaz_0_CG11200 and ATTaz_0_1G42060 and ATTaz_0_1G59500 and ATTaz_0_1G70150 and ATTaz_0_2G13910 and ATTaz_0_2G29660 and ATTaz_0_2G29860 and ATTaz_0_3G30370 and ATTaz_0_4G28460 and ATTaz_0_5G64940 and AtCg00070 and AtCg00080 and AtCg00220 and AtCg00300 and AtCg00550 and AtCg00560 and AtCg00570 and AtCg00580 and AtCg00690 and AtCg00700

1088. photosystem II, EC 1.10.3.9
   2 H2O, water [chloroplast] + 4 H+, proton [chloroplast] + 4 Photon [chloroplast] + 2 Plastoquinone-9 [chloroplast] + 0.00847227 prot_G00279 [chloroplast] + 0.0043989 prot_G00287 [chloroplast] + 0.00585607 prot_G00307 [chloroplast] + 0.00411388 prot_G00566 [chloroplast] + 0.00354605 prot_G00567 [chloroplast] + 0.00863284 prot_G00585 [chloroplast] + 0.00334461 prot_G00915 [chloroplast] + 0.00721216 prot_G01119 [chloroplast] + 0.0106272 prot_G01304 [chloroplast] + 0.0118793 prot_G01641 [chloroplast] + 0.00884852 prot_G01678 [chloroplast] + 0.00340117 prot_G01683 [chloroplast] + 0.0266649 prot_G01705 [chloroplast] + 0.0170967 prot_G01706 [chloroplast] + 0.00342562 prot_P56779 [chloroplast] + 0.00150243 prot_P56781 [chloroplast] + 0.0025454 prot_P56782 [chloroplast] + 0.00239724 prot_P56790 [chloroplast] + 0.00163125 prot_P60129 [chloroplast] + 0.00139477 prot_P61839 [chloroplast] + 0.00161446 prot_P62095 [chloroplast] + 0.00152104 prot_P62100 [chloroplast] + 0.00138054 prot_P62109 [chloroplast] + 0.00172321 prot_P62113 [chloroplast] -> O2, oxygen [chloroplast] + 4 H+, proton [thylakoidLumen] + 2 Plastoquinol-9 [chloroplast]
   Genes: ATTaz_0_CG10050 and ATTaz_0_CG10250 and ATTaz_0_CG10360 and ATTaz_0_CG10990 and ATTaz_0_CG11000 and ATTaz_0_1G42060 and ATTaz_0_1G59500 and ATTaz_0_1G70150 and ATTaz_0_2G13910 and ATTaz_0_2G29660 and ATTaz_0_2G29860 and ATTaz_0_3G30370 and ATTaz_0_4G28460 and ATTaz_0_5G64940 and AtCg00070 and AtCg00080 and AtCg00220 and AtCg00300 and AtCg00550 and AtCg00560 and AtCg00570 and AtCg00580 and AtCg00690 and AtCg00700

1089. photosystem II, EC 1.10.3.9
   2 H2O, water [chloroplast] + 4 H+, proton [chloroplast] + 4 Photon [chloroplast] + 2 Plastoquinone-9 [chloroplast] + 0.00851752 prot_G00277 [chloroplast] + 0.00847227 prot_G00279 [chloroplast] + 0.0043989 prot_G00287 [chloroplast] + 0.00585607 prot_G00307 [chloroplast] + 0.00411388 prot_G00566 [chloroplast] + 0.00354605 prot_G00567 [chloroplast] + 0.00334461 prot_G00915 [chloroplast] + 0.00747528 prot_G01159 [chloroplast] + 0.0106272 prot_G01304 [chloroplast] + 0.00340117 prot_G01624 [chloroplast] + 0.0118793 prot_G01641 [chloroplast] + 0.0266649 prot_G01705 [chloroplast] + 0.0170967 prot_G01706 [chloroplast] + 0.0114665 prot_G01724 [chloroplast] + 0.00342562 prot_P56779 [chloroplast] + 0.00150243 prot_P56781 [chloroplast] + 0.0025454 prot_P56782 [chloroplast] + 0.00239724 prot_P56790 [chloroplast] + 0.00163125 prot_P60129 [chloroplast] + 0.00139477 prot_P61839 [chloroplast] + 0.00161446 prot_P62095 [chloroplast] + 0.00152104 prot_P62100 [chloroplast] + 0.00138054 prot_P62109 [chloroplast] + 0.00172321 prot_P62113 [chloroplast] -> O2, oxygen [chloroplast] + 4 H+, proton [thylakoidLumen] + 2 Plastoquinol-9 [chloroplast]
   Genes: ATTaz_0_CG10050 and ATTaz_0_CG10310 and ATTaz_0_CG10360 and ATTaz_0_CG10570 and ATTaz_0_CG10990 and ATTaz_0_1G15460 and ATTaz_0_1G42060 and ATTaz_0_1G59500 and ATTaz_0_1G70150 and ATTaz_0_2G13910 and ATTaz_0_2G29660 and ATTaz_0_3G30370 and ATTaz_0_4G14310 and ATTaz_0_5G64940 and AtCg00070 and AtCg00080 and AtCg00220 and AtCg00300 and AtCg00550 and AtCg00560 and AtCg00570 and AtCg00580 and AtCg00690 and AtCg00700

1090. photosystem II, EC 1.10.3.9
   2 H2O, water [chloroplast] + 4 H+, proton [chloroplast] + 4 Photon [chloroplast] + 2 Plastoquinone-9 [chloroplast] + 0.00851752 prot_G00277 [chloroplast] + 0.00847227 prot_G00279 [chloroplast] + 0.0043989 prot_G00287 [chloroplast] + 0.00585607 prot_G00307 [chloroplast] + 0.00411388 prot_G00566 [chloroplast] + 0.00354605 prot_G00567 [chloroplast] + 0.00334461 prot_G00915 [chloroplast] + 0.00747528 prot_G01159 [chloroplast] + 0.0106272 prot_G01304 [chloroplast] + 0.0170967 prot_G01597 [chloroplast] + 0.0118793 prot_G01641 [chloroplast] + 0.00340117 prot_G01683 [chloroplast] + 0.0266649 prot_G01705 [chloroplast] + 0.0114665 prot_G01724 [chloroplast] + 0.00342562 prot_P56779 [chloroplast] + 0.00150243 prot_P56781 [chloroplast] + 0.0025454 prot_P56782 [chloroplast] + 0.00239724 prot_P56790 [chloroplast] + 0.00163125 prot_P60129 [chloroplast] + 0.00139477 prot_P61839 [chloroplast] + 0.00161446 prot_P62095 [chloroplast] + 0.00152104 prot_P62100 [chloroplast] + 0.00138054 prot_P62109 [chloroplast] + 0.00172321 prot_P62113 [chloroplast] -> O2, oxygen [chloroplast] + 4 H+, proton [thylakoidLumen] + 2 Plastoquinol-9 [chloroplast]
   Genes: ATTaz_0_CG10050 and ATTaz_0_CG10310 and ATTaz_0_CG10360 and ATTaz_0_CG10560 and ATTaz_0_CG11000 and ATTaz_0_1G15460 and ATTaz_0_1G42060 and ATTaz_0_1G59500 and ATTaz_0_1G70150 and ATTaz_0_2G13910 and ATTaz_0_2G29660 and ATTaz_0_3G30370 and ATTaz_0_4G14310 and ATTaz_0_5G64940 and AtCg00070 and AtCg00080 and AtCg00220 and AtCg00300 and AtCg00550 and AtCg00560 and AtCg00570 and AtCg00580 and AtCg00690 and AtCg00700

1091. photosystem II, EC 1.10.3.9
   2 H2O, water [chloroplast] + 4 H+, proton [chloroplast] + 4 Photon [chloroplast] + 2 Plastoquinone-9 [chloroplast] + 0.00851752 prot_G00277 [chloroplast] + 0.00847227 prot_G00279 [chloroplast] + 0.0043989 prot_G00287 [chloroplast] + 0.00585607 prot_G00307 [chloroplast] + 0.00411388 prot_G00566 [chloroplast] + 0.00354605 prot_G00567 [chloroplast] + 0.00334461 prot_G00915 [chloroplast] + 0.00747528 prot_G01159 [chloroplast] + 0.0106272 prot_G01304 [chloroplast] + 0.0170967 prot_G01589 [chloroplast] + 0.00340117 prot_G01626 [chloroplast] + 0.011025 prot_G01648 [chloroplast] + 0.0266649 prot_G01705 [chloroplast] + 0.0114665 prot_G01724 [chloroplast] + 0.00342562 prot_P56779 [chloroplast] + 0.00150243 prot_P56781 [chloroplast] + 0.0025454 prot_P56782 [chloroplast] + 0.00239724 prot_P56790 [chloroplast] + 0.00163125 prot_P60129 [chloroplast] + 0.00139477 prot_P61839 [chloroplast] + 0.00161446 prot_P62095 [chloroplast] + 0.00152104 prot_P62100 [chloroplast] + 0.00138054 prot_P62109 [chloroplast] + 0.00172321 prot_P62113 [chloroplast] -> O2, oxygen [chloroplast] + 4 H+, proton [thylakoidLumen] + 2 Plastoquinol-9 [chloroplast]
   Genes: ATTaz_0_CG10190 and ATTaz_0_CG10310 and ATTaz_0_CG10360 and ATTaz_0_CG10700 and ATTaz_0_CG10710 and ATTaz_0_1G15460 and ATTaz_0_1G42060 and ATTaz_0_1G59500 and ATTaz_0_1G70150 and ATTaz_0_2G13910 and ATTaz_0_2G29660 and ATTaz_0_3G30370 and ATTaz_0_4G14310 and ATTaz_0_5G64940 and AtCg00070 and AtCg00080 and AtCg00220 and AtCg00300 and AtCg00550 and AtCg00560 and AtCg00570 and AtCg00580 and AtCg00690 and AtCg00700

1092. photosystem II, EC 1.10.3.9
   2 H2O, water [chloroplast] + 4 H+, proton [chloroplast] + 4 Photon [chloroplast] + 2 Plastoquinone-9 [chloroplast] + 0.00851752 prot_G00277 [chloroplast] + 0.00847227 prot_G00279 [chloroplast] + 0.0043989 prot_G00287 [chloroplast] + 0.00585607 prot_G00307 [chloroplast] + 0.00411388 prot_G00566 [chloroplast] + 0.00354605 prot_G00567 [chloroplast] + 0.00334461 prot_G00915 [chloroplast] + 0.00747528 prot_G01159 [chloroplast] + 0.0106272 prot_G01304 [chloroplast] + 0.0170967 prot_G01604 [chloroplast] + 0.00340117 prot_G01624 [chloroplast] + 0.011025 prot_G01648 [chloroplast] + 0.00884852 prot_G01678 [chloroplast] + 0.0266649 prot_G01705 [chloroplast] + 0.00342562 prot_P56779 [chloroplast] + 0.00150243 prot_P56781 [chloroplast] + 0.0025454 prot_P56782 [chloroplast] + 0.00239724 prot_P56790 [chloroplast] + 0.00163125 prot_P60129 [chloroplast] + 0.00139477 prot_P61839 [chloroplast] + 0.00161446 prot_P62095 [chloroplast] + 0.00152104 prot_P62100 [chloroplast] + 0.00138054 prot_P62109 [chloroplast] + 0.00172321 prot_P62113 [chloroplast] -> O2, oxygen [chloroplast] + 4 H+, proton [thylakoidLumen] + 2 Plastoquinol-9 [chloroplast]
   Genes: ATTaz_0_CG10190 and ATTaz_0_CG10250 and ATTaz_0_CG10360 and ATTaz_0_CG10570 and ATTaz_0_CG10850 and ATTaz_0_1G15460 and ATTaz_0_1G42060 and ATTaz_0_1G59500 and ATTaz_0_1G70150 and ATTaz_0_2G13910 and ATTaz_0_2G29660 and ATTaz_0_3G30370 and ATTaz_0_4G14310 and ATTaz_0_5G64940 and AtCg00070 and AtCg00080 and AtCg00220 and AtCg00300 and AtCg00550 and AtCg00560 and AtCg00570 and AtCg00580 and AtCg00690 and AtCg00700

1093. photosystem II, EC 1.10.3.9
   2 H2O, water [chloroplast] + 4 H+, proton [chloroplast] + 4 Photon [chloroplast] + 2 Plastoquinone-9 [chloroplast] + 0.00851752 prot_G00277 [chloroplast] + 0.00847227 prot_G00279 [chloroplast] + 0.0043989 prot_G00287 [chloroplast] + 0.00585607 prot_G00307 [chloroplast] + 0.00411388 prot_G00566 [chloroplast] + 0.00354605 prot_G00567 [chloroplast] + 0.00334461 prot_G00915 [chloroplast] + 0.00747528 prot_G01159 [chloroplast] + 0.0106272 prot_G01304 [chloroplast] + 0.0170967 prot_G01597 [chloroplast] + 0.011025 prot_G01648 [chloroplast] + 0.00340117 prot_G01676 [chloroplast] + 0.00884852 prot_G01678 [chloroplast] + 0.0266649 prot_G01705 [chloroplast] + 0.00342562 prot_P56779 [chloroplast] + 0.00150243 prot_P56781 [chloroplast] + 0.0025454 prot_P56782 [chloroplast] + 0.00239724 prot_P56790 [chloroplast] + 0.00163125 prot_P60129 [chloroplast] + 0.00139477 prot_P61839 [chloroplast] + 0.00161446 prot_P62095 [chloroplast] + 0.00152104 prot_P62100 [chloroplast] + 0.00138054 prot_P62109 [chloroplast] + 0.00172321 prot_P62113 [chloroplast] -> O2, oxygen [chloroplast] + 4 H+, proton [thylakoidLumen] + 2 Plastoquinol-9 [chloroplast]
   Genes: ATTaz_0_CG10190 and ATTaz_0_CG10250 and ATTaz_0_CG10360 and ATTaz_0_CG10560 and ATTaz_0_CG10860 and ATTaz_0_1G15460 and ATTaz_0_1G42060 and ATTaz_0_1G59500 and ATTaz_0_1G70150 and ATTaz_0_2G13910 and ATTaz_0_2G29660 and ATTaz_0_3G30370 and ATTaz_0_4G14310 and ATTaz_0_5G64940 and AtCg00070 and AtCg00080 and AtCg00220 and AtCg00300 and AtCg00550 and AtCg00560 and AtCg00570 and AtCg00580 and AtCg00690 and AtCg00700

1094. photosystem II, EC 1.10.3.9
   2 H2O, water [chloroplast] + 4 H+, proton [chloroplast] + 4 Photon [chloroplast] + 2 Plastoquinone-9 [chloroplast] + 0.00851752 prot_G00277 [chloroplast] + 0.00847227 prot_G00279 [chloroplast] + 0.0043989 prot_G00287 [chloroplast] + 0.00585607 prot_G00307 [chloroplast] + 0.00411388 prot_G00566 [chloroplast] + 0.00354605 prot_G00567 [chloroplast] + 0.00334461 prot_G00915 [chloroplast] + 0.00747528 prot_G01159 [chloroplast] + 0.0106272 prot_G01304 [chloroplast] + 0.0170967 prot_G01604 [chloroplast] + 0.00340117 prot_G01626 [chloroplast] + 0.0118793 prot_G01641 [chloroplast] + 0.00884852 prot_G01678 [chloroplast] + 0.0266649 prot_G01705 [chloroplast] + 0.00342562 prot_P56779 [chloroplast] + 0.00150243 prot_P56781 [chloroplast] + 0.0025454 prot_P56782 [chloroplast] + 0.00239724 prot_P56790 [chloroplast] + 0.00163125 prot_P60129 [chloroplast] + 0.00139477 prot_P61839 [chloroplast] + 0.00161446 prot_P62095 [chloroplast] + 0.00152104 prot_P62100 [chloroplast] + 0.00138054 prot_P62109 [chloroplast] + 0.00172321 prot_P62113 [chloroplast] -> O2, oxygen [chloroplast] + 4 H+, proton [thylakoidLumen] + 2 Plastoquinol-9 [chloroplast]
   Genes: ATTaz_0_CG10050 and ATTaz_0_CG10250 and ATTaz_0_CG10360 and ATTaz_0_CG10710 and ATTaz_0_CG10850 and ATTaz_0_1G15460 and ATTaz_0_1G42060 and ATTaz_0_1G59500 and ATTaz_0_1G70150 and ATTaz_0_2G13910 and ATTaz_0_2G29660 and ATTaz_0_3G30370 and ATTaz_0_4G14310 and ATTaz_0_5G64940 and AtCg00070 and AtCg00080 and AtCg00220 and AtCg00300 and AtCg00550 and AtCg00560 and AtCg00570 and AtCg00580 and AtCg00690 and AtCg00700

1095. photosystem II, EC 1.10.3.9
   2 H2O, water [chloroplast] + 4 H+, proton [chloroplast] + 4 Photon [chloroplast] + 2 Plastoquinone-9 [chloroplast] + 0.00851752 prot_G00277 [chloroplast] + 0.00847227 prot_G00279 [chloroplast] + 0.0043989 prot_G00287 [chloroplast] + 0.00585607 prot_G00307 [chloroplast] + 0.00411388 prot_G00566 [chloroplast] + 0.00354605 prot_G00567 [chloroplast] + 0.00334461 prot_G00915 [chloroplast] + 0.00747528 prot_G01159 [chloroplast] + 0.0106272 prot_G01304 [chloroplast] + 0.0170967 prot_G01589 [chloroplast] + 0.0118793 prot_G01641 [chloroplast] + 0.00340117 prot_G01676 [chloroplast] + 0.00884852 prot_G01678 [chloroplast] + 0.0266649 prot_G01705 [chloroplast] + 0.00342562 prot_P56779 [chloroplast] + 0.00150243 prot_P56781 [chloroplast] + 0.0025454 prot_P56782 [chloroplast] + 0.00239724 prot_P56790 [chloroplast] + 0.00163125 prot_P60129 [chloroplast] + 0.00139477 prot_P61839 [chloroplast] + 0.00161446 prot_P62095 [chloroplast] + 0.00152104 prot_P62100 [chloroplast] + 0.00138054 prot_P62109 [chloroplast] + 0.00172321 prot_P62113 [chloroplast] -> O2, oxygen [chloroplast] + 4 H+, proton [thylakoidLumen] + 2 Plastoquinol-9 [chloroplast]
   Genes: ATTaz_0_CG10050 and ATTaz_0_CG10250 and ATTaz_0_CG10360 and ATTaz_0_CG10700 and ATTaz_0_CG10860 and ATTaz_0_1G15460 and ATTaz_0_1G42060 and ATTaz_0_1G59500 and ATTaz_0_1G70150 and ATTaz_0_2G13910 and ATTaz_0_2G29660 and ATTaz_0_3G30370 and ATTaz_0_4G14310 and ATTaz_0_5G64940 and AtCg00070 and AtCg00080 and AtCg00220 and AtCg00300 and AtCg00550 and AtCg00560 and AtCg00570 and AtCg00580 and AtCg00690 and AtCg00700

1096. photosystem II, EC 1.10.3.9
   2 H2O, water [chloroplast] + 4 H+, proton [chloroplast] + 4 Photon [chloroplast] + 2 Plastoquinone-9 [chloroplast] + 0.00851752 prot_G00277 [chloroplast] + 0.00847227 prot_G00279 [chloroplast] + 0.0043989 prot_G00287 [chloroplast] + 0.00585607 prot_G00307 [chloroplast] + 0.00411388 prot_G00566 [chloroplast] + 0.00354605 prot_G00567 [chloroplast] + 0.00334461 prot_G00915 [chloroplast] + 0.00747528 prot_G01159 [chloroplast] + 0.0106272 prot_G01304 [chloroplast] + 0.00340117 prot_G01624 [chloroplast] + 0.0118793 prot_G01641 [chloroplast] + 0.00884852 prot_G01678 [chloroplast] + 0.0266649 prot_G01705 [chloroplast] + 0.0170967 prot_G01706 [chloroplast] + 0.00342562 prot_P56779 [chloroplast] + 0.00150243 prot_P56781 [chloroplast] + 0.0025454 prot_P56782 [chloroplast] + 0.00239724 prot_P56790 [chloroplast] + 0.00163125 prot_P60129 [chloroplast] + 0.00139477 prot_P61839 [chloroplast] + 0.00161446 prot_P62095 [chloroplast] + 0.00152104 prot_P62100 [chloroplast] + 0.00138054 prot_P62109 [chloroplast] + 0.00172321 prot_P62113 [chloroplast] -> O2, oxygen [chloroplast] + 4 H+, proton [thylakoidLumen] + 2 Plastoquinol-9 [chloroplast]
   Genes: ATTaz_0_CG10050 and ATTaz_0_CG10250 and ATTaz_0_CG10360 and ATTaz_0_CG10570 and ATTaz_0_CG10990 and ATTaz_0_1G15460 and ATTaz_0_1G42060 and ATTaz_0_1G59500 and ATTaz_0_1G70150 and ATTaz_0_2G13910 and ATTaz_0_2G29660 and ATTaz_0_3G30370 and ATTaz_0_4G14310 and ATTaz_0_5G64940 and AtCg00070 and AtCg00080 and AtCg00220 and AtCg00300 and AtCg00550 and AtCg00560 and AtCg00570 and AtCg00580 and AtCg00690 and AtCg00700

1097. photosystem II, EC 1.10.3.9
   2 H2O, water [chloroplast] + 4 H+, proton [chloroplast] + 4 Photon [chloroplast] + 2 Plastoquinone-9 [chloroplast] + 0.00851752 prot_G00277 [chloroplast] + 0.00847227 prot_G00279 [chloroplast] + 0.0043989 prot_G00287 [chloroplast] + 0.00585607 prot_G00307 [chloroplast] + 0.00411388 prot_G00566 [chloroplast] + 0.00354605 prot_G00567 [chloroplast] + 0.00334461 prot_G00915 [chloroplast] + 0.00747528 prot_G01159 [chloroplast] + 0.0106272 prot_G01304 [chloroplast] + 0.0170967 prot_G01597 [chloroplast] + 0.0118793 prot_G01641 [chloroplast] + 0.00884852 prot_G01678 [chloroplast] + 0.00340117 prot_G01683 [chloroplast] + 0.0266649 prot_G01705 [chloroplast] + 0.00342562 prot_P56779 [chloroplast] + 0.00150243 prot_P56781 [chloroplast] + 0.0025454 prot_P56782 [chloroplast] + 0.00239724 prot_P56790 [chloroplast] + 0.00163125 prot_P60129 [chloroplast] + 0.00139477 prot_P61839 [chloroplast] + 0.00161446 prot_P62095 [chloroplast] + 0.00152104 prot_P62100 [chloroplast] + 0.00138054 prot_P62109 [chloroplast] + 0.00172321 prot_P62113 [chloroplast] -> O2, oxygen [chloroplast] + 4 H+, proton [thylakoidLumen] + 2 Plastoquinol-9 [chloroplast]
   Genes: ATTaz_0_CG10050 and ATTaz_0_CG10250 and ATTaz_0_CG10360 and ATTaz_0_CG10560 and ATTaz_0_CG11000 and ATTaz_0_1G15460 and ATTaz_0_1G42060 and ATTaz_0_1G59500 and ATTaz_0_1G70150 and ATTaz_0_2G13910 and ATTaz_0_2G29660 and ATTaz_0_3G30370 and ATTaz_0_4G14310 and ATTaz_0_5G64940 and AtCg00070 and AtCg00080 and AtCg00220 and AtCg00300 and AtCg00550 and AtCg00560 and AtCg00570 and AtCg00580 and AtCg00690 and AtCg00700

1098. photosystem II, EC 1.10.3.9
   2 H2O, water [chloroplast] + 4 H+, proton [chloroplast] + 4 Photon [chloroplast] + 2 Plastoquinone-9 [chloroplast] + 0.00851752 prot_G00277 [chloroplast] + 0.00847227 prot_G00279 [chloroplast] + 0.0043989 prot_G00287 [chloroplast] + 0.00585607 prot_G00307 [chloroplast] + 0.00411388 prot_G00566 [chloroplast] + 0.00354605 prot_G00567 [chloroplast] + 0.00334461 prot_G00915 [chloroplast] + 0.00747528 prot_G01159 [chloroplast] + 0.0106272 prot_G01304 [chloroplast] + 0.0170967 prot_G01589 [chloroplast] + 0.00340117 prot_G01626 [chloroplast] + 0.011025 prot_G01648 [chloroplast] + 0.00884852 prot_G01678 [chloroplast] + 0.0266649 prot_G01705 [chloroplast] + 0.00342562 prot_P56779 [chloroplast] + 0.00150243 prot_P56781 [chloroplast] + 0.0025454 prot_P56782 [chloroplast] + 0.00239724 prot_P56790 [chloroplast] + 0.00163125 prot_P60129 [chloroplast] + 0.00139477 prot_P61839 [chloroplast] + 0.00161446 prot_P62095 [chloroplast] + 0.00152104 prot_P62100 [chloroplast] + 0.00138054 prot_P62109 [chloroplast] + 0.00172321 prot_P62113 [chloroplast] -> O2, oxygen [chloroplast] + 4 H+, proton [thylakoidLumen] + 2 Plastoquinol-9 [chloroplast]
   Genes: ATTaz_0_CG10190 and ATTaz_0_CG10250 and ATTaz_0_CG10360 and ATTaz_0_CG10700 and ATTaz_0_CG10710 and ATTaz_0_1G15460 and ATTaz_0_1G42060 and ATTaz_0_1G59500 and ATTaz_0_1G70150 and ATTaz_0_2G13910 and ATTaz_0_2G29660 and ATTaz_0_3G30370 and ATTaz_0_4G14310 and ATTaz_0_5G64940 and AtCg00070 and AtCg00080 and AtCg00220 and AtCg00300 and AtCg00550 and AtCg00560 and AtCg00570 and AtCg00580 and AtCg00690 and AtCg00700

1099. photosystem II, EC 1.10.3.9
   2 H2O, water [chloroplast] + 4 H+, proton [chloroplast] + 4 Photon [chloroplast] + 2 Plastoquinone-9 [chloroplast] + 0.00847227 prot_G00279 [chloroplast] + 0.0043989 prot_G00287 [chloroplast] + 0.00585607 prot_G00307 [chloroplast] + 0.00411388 prot_G00566 [chloroplast] + 0.00354605 prot_G00567 [chloroplast] + 0.00863284 prot_G00585 [chloroplast] + 0.00334461 prot_G00915 [chloroplast] + 0.00721216 prot_G01119 [chloroplast] + 0.0106272 prot_G01304 [chloroplast] + 0.00340117 prot_G01583 [chloroplast] + 0.0170967 prot_G01589 [chloroplast] + 0.011025 prot_G01648 [chloroplast] + 0.0266649 prot_G01705 [chloroplast] + 0.0114665 prot_G01724 [chloroplast] + 0.00342562 prot_P56779 [chloroplast] + 0.00150243 prot_P56781 [chloroplast] + 0.0025454 prot_P56782 [chloroplast] + 0.00239724 prot_P56790 [chloroplast] + 0.00163125 prot_P60129 [chloroplast] + 0.00139477 prot_P61839 [chloroplast] + 0.00161446 prot_P62095 [chloroplast] + 0.00152104 prot_P62100 [chloroplast] + 0.00138054 prot_P62109 [chloroplast] + 0.00172321 prot_P62113 [chloroplast] -> O2, oxygen [chloroplast] + 4 H+, proton [thylakoidLumen] + 2 Plastoquinol-9 [chloroplast]
   Genes: ATTaz_0_CG10190 and ATTaz_0_CG10310 and ATTaz_0_CG10360 and ATTaz_0_CG10700 and ATTaz_0_CG11080 and ATTaz_0_1G42060 and ATTaz_0_1G59500 and ATTaz_0_1G70150 and ATTaz_0_2G13910 and ATTaz_0_2G29660 and ATTaz_0_2G29860 and ATTaz_0_3G30370 and ATTaz_0_4G28460 and ATTaz_0_5G64940 and AtCg00070 and AtCg00080 and AtCg00220 and AtCg00300 and AtCg00550 and AtCg00560 and AtCg00570 and AtCg00580 and AtCg00690 and AtCg00700

1100. photosystem II, EC 1.10.3.9
   2 H2O, water [chloroplast] + 4 H+, proton [chloroplast] + 4 Photon [chloroplast] + 2 Plastoquinone-9 [chloroplast] + 0.00851752 prot_G00277 [chloroplast] + 0.00847227 prot_G00279 [chloroplast] + 0.0043989 prot_G00287 [chloroplast] + 0.00585607 prot_G00307 [chloroplast] + 0.00411388 prot_G00566 [chloroplast] + 0.00354605 prot_G00567 [chloroplast] + 0.00334461 prot_G00915 [chloroplast] + 0.00747528 prot_G01159 [chloroplast] + 0.0106272 prot_G01304 [chloroplast] + 0.0170967 prot_G01604 [chloroplast] + 0.00340117 prot_G01624 [chloroplast] + 0.0118793 prot_G01703 [chloroplast] + 0.0266649 prot_G01705 [chloroplast] + 0.0114665 prot_G01724 [chloroplast] + 0.00342562 prot_P56779 [chloroplast] + 0.00150243 prot_P56781 [chloroplast] + 0.0025454 prot_P56782 [chloroplast] + 0.00239724 prot_P56790 [chloroplast] + 0.00163125 prot_P60129 [chloroplast] + 0.00139477 prot_P61839 [chloroplast] + 0.00161446 prot_P62095 [chloroplast] + 0.00152104 prot_P62100 [chloroplast] + 0.00138054 prot_P62109 [chloroplast] + 0.00172321 prot_P62113 [chloroplast] -> O2, oxygen [chloroplast] + 4 H+, proton [thylakoidLumen] + 2 Plastoquinol-9 [chloroplast]
   Genes: ATTaz_0_CG10110 and ATTaz_0_CG10310 and ATTaz_0_CG10360 and ATTaz_0_CG10570 and ATTaz_0_CG10850 and ATTaz_0_1G15460 and ATTaz_0_1G42060 and ATTaz_0_1G59500 and ATTaz_0_1G70150 and ATTaz_0_2G13910 and ATTaz_0_2G29660 and ATTaz_0_3G30370 and ATTaz_0_4G14310 and ATTaz_0_5G64940 and AtCg00070 and AtCg00080 and AtCg00220 and AtCg00300 and AtCg00550 and AtCg00560 and AtCg00570 and AtCg00580 and AtCg00690 and AtCg00700

1101. photosystem II, EC 1.10.3.9
   2 H2O, water [chloroplast] + 4 H+, proton [chloroplast] + 4 Photon [chloroplast] + 2 Plastoquinone-9 [chloroplast] + 0.00851752 prot_G00277 [chloroplast] + 0.00847227 prot_G00279 [chloroplast] + 0.0043989 prot_G00287 [chloroplast] + 0.00585607 prot_G00307 [chloroplast] + 0.00411388 prot_G00566 [chloroplast] + 0.00354605 prot_G00567 [chloroplast] + 0.00334461 prot_G00915 [chloroplast] + 0.00747528 prot_G01159 [chloroplast] + 0.0106272 prot_G01304 [chloroplast] + 0.0170967 prot_G01597 [chloroplast] + 0.00340117 prot_G01676 [chloroplast] + 0.0118793 prot_G01703 [chloroplast] + 0.0266649 prot_G01705 [chloroplast] + 0.0114665 prot_G01724 [chloroplast] + 0.00342562 prot_P56779 [chloroplast] + 0.00150243 prot_P56781 [chloroplast] + 0.0025454 prot_P56782 [chloroplast] + 0.00239724 prot_P56790 [chloroplast] + 0.00163125 prot_P60129 [chloroplast] + 0.00139477 prot_P61839 [chloroplast] + 0.00161446 prot_P62095 [chloroplast] + 0.00152104 prot_P62100 [chloroplast] + 0.00138054 prot_P62109 [chloroplast] + 0.00172321 prot_P62113 [chloroplast] -> O2, oxygen [chloroplast] + 4 H+, proton [thylakoidLumen] + 2 Plastoquinol-9 [chloroplast]
   Genes: ATTaz_0_CG10110 and ATTaz_0_CG10310 and ATTaz_0_CG10360 and ATTaz_0_CG10560 and ATTaz_0_CG10860 and ATTaz_0_1G15460 and ATTaz_0_1G42060 and ATTaz_0_1G59500 and ATTaz_0_1G70150 and ATTaz_0_2G13910 and ATTaz_0_2G29660 and ATTaz_0_3G30370 and ATTaz_0_4G14310 and ATTaz_0_5G64940 and AtCg00070 and AtCg00080 and AtCg00220 and AtCg00300 and AtCg00550 and AtCg00560 and AtCg00570 and AtCg00580 and AtCg00690 and AtCg00700

1102. photosystem II, EC 1.10.3.9
   2 H2O, water [chloroplast] + 4 H+, proton [chloroplast] + 4 Photon [chloroplast] + 2 Plastoquinone-9 [chloroplast] + 0.00851752 prot_G00277 [chloroplast] + 0.00847227 prot_G00279 [chloroplast] + 0.0043989 prot_G00287 [chloroplast] + 0.00585607 prot_G00307 [chloroplast] + 0.00411388 prot_G00566 [chloroplast] + 0.00354605 prot_G00567 [chloroplast] + 0.00334461 prot_G00915 [chloroplast] + 0.00747528 prot_G01159 [chloroplast] + 0.0106272 prot_G01304 [chloroplast] + 0.0170967 prot_G01589 [chloroplast] + 0.00340117 prot_G01626 [chloroplast] + 0.0118793 prot_G01703 [chloroplast] + 0.0266649 prot_G01705 [chloroplast] + 0.0114665 prot_G01724 [chloroplast] + 0.00342562 prot_P56779 [chloroplast] + 0.00150243 prot_P56781 [chloroplast] + 0.0025454 prot_P56782 [chloroplast] + 0.00239724 prot_P56790 [chloroplast] + 0.00163125 prot_P60129 [chloroplast] + 0.00139477 prot_P61839 [chloroplast] + 0.00161446 prot_P62095 [chloroplast] + 0.00152104 prot_P62100 [chloroplast] + 0.00138054 prot_P62109 [chloroplast] + 0.00172321 prot_P62113 [chloroplast] -> O2, oxygen [chloroplast] + 4 H+, proton [thylakoidLumen] + 2 Plastoquinol-9 [chloroplast]
   Genes: ATTaz_0_CG10110 and ATTaz_0_CG10310 and ATTaz_0_CG10360 and ATTaz_0_CG10700 and ATTaz_0_CG10710 and ATTaz_0_1G15460 and ATTaz_0_1G42060 and ATTaz_0_1G59500 and ATTaz_0_1G70150 and ATTaz_0_2G13910 and ATTaz_0_2G29660 and ATTaz_0_3G30370 and ATTaz_0_4G14310 and ATTaz_0_5G64940 and AtCg00070 and AtCg00080 and AtCg00220 and AtCg00300 and AtCg00550 and AtCg00560 and AtCg00570 and AtCg00580 and AtCg00690 and AtCg00700

1103. photosystem II, EC 1.10.3.9
   2 H2O, water [chloroplast] + 4 H+, proton [chloroplast] + 4 Photon [chloroplast] + 2 Plastoquinone-9 [chloroplast] + 0.00851752 prot_G00277 [chloroplast] + 0.00847227 prot_G00279 [chloroplast] + 0.0043989 prot_G00287 [chloroplast] + 0.00585607 prot_G00307 [chloroplast] + 0.00411388 prot_G00566 [chloroplast] + 0.00354605 prot_G00567 [chloroplast] + 0.00334461 prot_G00915 [chloroplast] + 0.00747528 prot_G01159 [chloroplast] + 0.0106272 prot_G01304 [chloroplast] + 0.0170967 prot_G01604 [chloroplast] + 0.00340117 prot_G01624 [chloroplast] + 0.00884852 prot_G01678 [chloroplast] + 0.0118793 prot_G01703 [chloroplast] + 0.0266649 prot_G01705 [chloroplast] + 0.00342562 prot_P56779 [chloroplast] + 0.00150243 prot_P56781 [chloroplast] + 0.0025454 prot_P56782 [chloroplast] + 0.00239724 prot_P56790 [chloroplast] + 0.00163125 prot_P60129 [chloroplast] + 0.00139477 prot_P61839 [chloroplast] + 0.00161446 prot_P62095 [chloroplast] + 0.00152104 prot_P62100 [chloroplast] + 0.00138054 prot_P62109 [chloroplast] + 0.00172321 prot_P62113 [chloroplast] -> O2, oxygen [chloroplast] + 4 H+, proton [thylakoidLumen] + 2 Plastoquinol-9 [chloroplast]
   Genes: ATTaz_0_CG10110 and ATTaz_0_CG10250 and ATTaz_0_CG10360 and ATTaz_0_CG10570 and ATTaz_0_CG10850 and ATTaz_0_1G15460 and ATTaz_0_1G42060 and ATTaz_0_1G59500 and ATTaz_0_1G70150 and ATTaz_0_2G13910 and ATTaz_0_2G29660 and ATTaz_0_3G30370 and ATTaz_0_4G14310 and ATTaz_0_5G64940 and AtCg00070 and AtCg00080 and AtCg00220 and AtCg00300 and AtCg00550 and AtCg00560 and AtCg00570 and AtCg00580 and AtCg00690 and AtCg00700

1104. photosystem II, EC 1.10.3.9
   2 H2O, water [chloroplast] + 4 H+, proton [chloroplast] + 4 Photon [chloroplast] + 2 Plastoquinone-9 [chloroplast] + 0.00851752 prot_G00277 [chloroplast] + 0.00847227 prot_G00279 [chloroplast] + 0.0043989 prot_G00287 [chloroplast] + 0.00585607 prot_G00307 [chloroplast] + 0.00411388 prot_G00566 [chloroplast] + 0.00354605 prot_G00567 [chloroplast] + 0.00334461 prot_G00915 [chloroplast] + 0.00747528 prot_G01159 [chloroplast] + 0.0106272 prot_G01304 [chloroplast] + 0.0170967 prot_G01597 [chloroplast] + 0.00340117 prot_G01676 [chloroplast] + 0.00884852 prot_G01678 [chloroplast] + 0.0118793 prot_G01703 [chloroplast] + 0.0266649 prot_G01705 [chloroplast] + 0.00342562 prot_P56779 [chloroplast] + 0.00150243 prot_P56781 [chloroplast] + 0.0025454 prot_P56782 [chloroplast] + 0.00239724 prot_P56790 [chloroplast] + 0.00163125 prot_P60129 [chloroplast] + 0.00139477 prot_P61839 [chloroplast] + 0.00161446 prot_P62095 [chloroplast] + 0.00152104 prot_P62100 [chloroplast] + 0.00138054 prot_P62109 [chloroplast] + 0.00172321 prot_P62113 [chloroplast] -> O2, oxygen [chloroplast] + 4 H+, proton [thylakoidLumen] + 2 Plastoquinol-9 [chloroplast]
   Genes: ATTaz_0_CG10110 and ATTaz_0_CG10250 and ATTaz_0_CG10360 and ATTaz_0_CG10560 and ATTaz_0_CG10860 and ATTaz_0_1G15460 and ATTaz_0_1G42060 and ATTaz_0_1G59500 and ATTaz_0_1G70150 and ATTaz_0_2G13910 and ATTaz_0_2G29660 and ATTaz_0_3G30370 and ATTaz_0_4G14310 and ATTaz_0_5G64940 and AtCg00070 and AtCg00080 and AtCg00220 and AtCg00300 and AtCg00550 and AtCg00560 and AtCg00570 and AtCg00580 and AtCg00690 and AtCg00700

1105. photosystem II, EC 1.10.3.9
   2 H2O, water [chloroplast] + 4 H+, proton [chloroplast] + 4 Photon [chloroplast] + 2 Plastoquinone-9 [chloroplast] + 0.00851752 prot_G00277 [chloroplast] + 0.00847227 prot_G00279 [chloroplast] + 0.0043989 prot_G00287 [chloroplast] + 0.00585607 prot_G00307 [chloroplast] + 0.00411388 prot_G00566 [chloroplast] + 0.00354605 prot_G00567 [chloroplast] + 0.00334461 prot_G00915 [chloroplast] + 0.00747528 prot_G01159 [chloroplast] + 0.0106272 prot_G01304 [chloroplast] + 0.0170967 prot_G01604 [chloroplast] + 0.00340117 prot_G01624 [chloroplast] + 0.0118793 prot_G01641 [chloroplast] + 0.0266649 prot_G01705 [chloroplast] + 0.0114665 prot_G01724 [chloroplast] + 0.00342562 prot_P56779 [chloroplast] + 0.00150243 prot_P56781 [chloroplast] + 0.0025454 prot_P56782 [chloroplast] + 0.00239724 prot_P56790 [chloroplast] + 0.00163125 prot_P60129 [chloroplast] + 0.00139477 prot_P61839 [chloroplast] + 0.00161446 prot_P62095 [chloroplast] + 0.00152104 prot_P62100 [chloroplast] + 0.00138054 prot_P62109 [chloroplast] + 0.00172321 prot_P62113 [chloroplast] -> O2, oxygen [chloroplast] + 4 H+, proton [thylakoidLumen] + 2 Plastoquinol-9 [chloroplast]
   Genes: ATTaz_0_CG10050 and ATTaz_0_CG10310 and ATTaz_0_CG10360 and ATTaz_0_CG10570 and ATTaz_0_CG10850 and ATTaz_0_1G15460 and ATTaz_0_1G42060 and ATTaz_0_1G59500 and ATTaz_0_1G70150 and ATTaz_0_2G13910 and ATTaz_0_2G29660 and ATTaz_0_3G30370 and ATTaz_0_4G14310 and ATTaz_0_5G64940 and AtCg00070 and AtCg00080 and AtCg00220 and AtCg00300 and AtCg00550 and AtCg00560 and AtCg00570 and AtCg00580 and AtCg00690 and AtCg00700

1106. photosystem II, EC 1.10.3.9
   2 H2O, water [chloroplast] + 4 H+, proton [chloroplast] + 4 Photon [chloroplast] + 2 Plastoquinone-9 [chloroplast] + 0.00851752 prot_G00277 [chloroplast] + 0.00847227 prot_G00279 [chloroplast] + 0.0043989 prot_G00287 [chloroplast] + 0.00585607 prot_G00307 [chloroplast] + 0.00411388 prot_G00566 [chloroplast] + 0.00354605 prot_G00567 [chloroplast] + 0.00334461 prot_G00915 [chloroplast] + 0.00747528 prot_G01159 [chloroplast] + 0.0106272 prot_G01304 [chloroplast] + 0.0170967 prot_G01597 [chloroplast] + 0.0118793 prot_G01641 [chloroplast] + 0.00340117 prot_G01676 [chloroplast] + 0.0266649 prot_G01705 [chloroplast] + 0.0114665 prot_G01724 [chloroplast] + 0.00342562 prot_P56779 [chloroplast] + 0.00150243 prot_P56781 [chloroplast] + 0.0025454 prot_P56782 [chloroplast] + 0.00239724 prot_P56790 [chloroplast] + 0.00163125 prot_P60129 [chloroplast] + 0.00139477 prot_P61839 [chloroplast] + 0.00161446 prot_P62095 [chloroplast] + 0.00152104 prot_P62100 [chloroplast] + 0.00138054 prot_P62109 [chloroplast] + 0.00172321 prot_P62113 [chloroplast] -> O2, oxygen [chloroplast] + 4 H+, proton [thylakoidLumen] + 2 Plastoquinol-9 [chloroplast]
   Genes: ATTaz_0_CG10050 and ATTaz_0_CG10310 and ATTaz_0_CG10360 and ATTaz_0_CG10560 and ATTaz_0_CG10860 and ATTaz_0_1G15460 and ATTaz_0_1G42060 and ATTaz_0_1G59500 and ATTaz_0_1G70150 and ATTaz_0_2G13910 and ATTaz_0_2G29660 and ATTaz_0_3G30370 and ATTaz_0_4G14310 and ATTaz_0_5G64940 and AtCg00070 and AtCg00080 and AtCg00220 and AtCg00300 and AtCg00550 and AtCg00560 and AtCg00570 and AtCg00580 and AtCg00690 and AtCg00700

1107. photosystem II, EC 1.10.3.9
   2 H2O, water [chloroplast] + 4 H+, proton [chloroplast] + 4 Photon [chloroplast] + 2 Plastoquinone-9 [chloroplast] + 0.00851752 prot_G00277 [chloroplast] + 0.00847227 prot_G00279 [chloroplast] + 0.0043989 prot_G00287 [chloroplast] + 0.00585607 prot_G00307 [chloroplast] + 0.00411388 prot_G00566 [chloroplast] + 0.00354605 prot_G00567 [chloroplast] + 0.00334461 prot_G00915 [chloroplast] + 0.00747528 prot_G01159 [chloroplast] + 0.0106272 prot_G01304 [chloroplast] + 0.0170967 prot_G01589 [chloroplast] + 0.00340117 prot_G01624 [chloroplast] + 0.011025 prot_G01648 [chloroplast] + 0.0266649 prot_G01705 [chloroplast] + 0.0114665 prot_G01724 [chloroplast] + 0.00342562 prot_P56779 [chloroplast] + 0.00150243 prot_P56781 [chloroplast] + 0.0025454 prot_P56782 [chloroplast] + 0.00239724 prot_P56790 [chloroplast] + 0.00163125 prot_P60129 [chloroplast] + 0.00139477 prot_P61839 [chloroplast] + 0.00161446 prot_P62095 [chloroplast] + 0.00152104 prot_P62100 [chloroplast] + 0.00138054 prot_P62109 [chloroplast] + 0.00172321 prot_P62113 [chloroplast] -> O2, oxygen [chloroplast] + 4 H+, proton [thylakoidLumen] + 2 Plastoquinol-9 [chloroplast]
   Genes: ATTaz_0_CG10190 and ATTaz_0_CG10310 and ATTaz_0_CG10360 and ATTaz_0_CG10570 and ATTaz_0_CG10700 and ATTaz_0_1G15460 and ATTaz_0_1G42060 and ATTaz_0_1G59500 and ATTaz_0_1G70150 and ATTaz_0_2G13910 and ATTaz_0_2G29660 and ATTaz_0_3G30370 and ATTaz_0_4G14310 and ATTaz_0_5G64940 and AtCg00070 and AtCg00080 and AtCg00220 and AtCg00300 and AtCg00550 and AtCg00560 and AtCg00570 and AtCg00580 and AtCg00690 and AtCg00700

1108. photosystem II, EC 1.10.3.9
   2 H2O, water [chloroplast] + 4 H+, proton [chloroplast] + 4 Photon [chloroplast] + 2 Plastoquinone-9 [chloroplast] + 0.00851752 prot_G00277 [chloroplast] + 0.00847227 prot_G00279 [chloroplast] + 0.0043989 prot_G00287 [chloroplast] + 0.00585607 prot_G00307 [chloroplast] + 0.00411388 prot_G00566 [chloroplast] + 0.00354605 prot_G00567 [chloroplast] + 0.00334461 prot_G00915 [chloroplast] + 0.00747528 prot_G01159 [chloroplast] + 0.0106272 prot_G01304 [chloroplast] + 0.0170967 prot_G01597 [chloroplast] + 0.00340117 prot_G01626 [chloroplast] + 0.011025 prot_G01648 [chloroplast] + 0.0266649 prot_G01705 [chloroplast] + 0.0114665 prot_G01724 [chloroplast] + 0.00342562 prot_P56779 [chloroplast] + 0.00150243 prot_P56781 [chloroplast] + 0.0025454 prot_P56782 [chloroplast] + 0.00239724 prot_P56790 [chloroplast] + 0.00163125 prot_P60129 [chloroplast] + 0.00139477 prot_P61839 [chloroplast] + 0.00161446 prot_P62095 [chloroplast] + 0.00152104 prot_P62100 [chloroplast] + 0.00138054 prot_P62109 [chloroplast] + 0.00172321 prot_P62113 [chloroplast] -> O2, oxygen [chloroplast] + 4 H+, proton [thylakoidLumen] + 2 Plastoquinol-9 [chloroplast]
   Genes: ATTaz_0_CG10190 and ATTaz_0_CG10310 and ATTaz_0_CG10360 and ATTaz_0_CG10560 and ATTaz_0_CG10710 and ATTaz_0_1G15460 and ATTaz_0_1G42060 and ATTaz_0_1G59500 and ATTaz_0_1G70150 and ATTaz_0_2G13910 and ATTaz_0_2G29660 and ATTaz_0_3G30370 and ATTaz_0_4G14310 and ATTaz_0_5G64940 and AtCg00070 and AtCg00080 and AtCg00220 and AtCg00300 and AtCg00550 and AtCg00560 and AtCg00570 and AtCg00580 and AtCg00690 and AtCg00700

1109. photosystem II, EC 1.10.3.9
   2 H2O, water [chloroplast] + 4 H+, proton [chloroplast] + 4 Photon [chloroplast] + 2 Plastoquinone-9 [chloroplast] + 0.00851752 prot_G00277 [chloroplast] + 0.00847227 prot_G00279 [chloroplast] + 0.0043989 prot_G00287 [chloroplast] + 0.00585607 prot_G00307 [chloroplast] + 0.00411388 prot_G00566 [chloroplast] + 0.00354605 prot_G00567 [chloroplast] + 0.00334461 prot_G00915 [chloroplast] + 0.00747528 prot_G01159 [chloroplast] + 0.0106272 prot_G01304 [chloroplast] + 0.0170967 prot_G01589 [chloroplast] + 0.00340117 prot_G01626 [chloroplast] + 0.00884852 prot_G01678 [chloroplast] + 0.0118793 prot_G01703 [chloroplast] + 0.0266649 prot_G01705 [chloroplast] + 0.00342562 prot_P56779 [chloroplast] + 0.00150243 prot_P56781 [chloroplast] + 0.0025454 prot_P56782 [chloroplast] + 0.00239724 prot_P56790 [chloroplast] + 0.00163125 prot_P60129 [chloroplast] + 0.00139477 prot_P61839 [chloroplast] + 0.00161446 prot_P62095 [chloroplast] + 0.00152104 prot_P62100 [chloroplast] + 0.00138054 prot_P62109 [chloroplast] + 0.00172321 prot_P62113 [chloroplast] -> O2, oxygen [chloroplast] + 4 H+, proton [thylakoidLumen] + 2 Plastoquinol-9 [chloroplast]
   Genes: ATTaz_0_CG10110 and ATTaz_0_CG10250 and ATTaz_0_CG10360 and ATTaz_0_CG10700 and ATTaz_0_CG10710 and ATTaz_0_1G15460 and ATTaz_0_1G42060 and ATTaz_0_1G59500 and ATTaz_0_1G70150 and ATTaz_0_2G13910 and ATTaz_0_2G29660 and ATTaz_0_3G30370 and ATTaz_0_4G14310 and ATTaz_0_5G64940 and AtCg00070 and AtCg00080 and AtCg00220 and AtCg00300 and AtCg00550 and AtCg00560 and AtCg00570 and AtCg00580 and AtCg00690 and AtCg00700